Vitamin A metabolism in Helicobacter pylori HP250BFiii
Subsystem of AGORA2 Helicobacter pylori HP250BFiii, a genome-scale metabolic model of Helicobacter pylori HP250BFiii, version 2.01. It holds 4 reactions and 6 genes.
Reactions are grouped by the subsystem they have in other AGORA2 strains.

- NAD+ + All-trans-Retinol <=> H+ + NADH + All-trans-Retinal in the cytoplasm. Retinol Dehydrogenase (All-Trans) (EC 1.1.1.1, 1.1.1.105), encoded by HMPREF1445_RS08845 or HMPREF1445_RS02970 or WP_025448456.1.
- All-trans-Retinol <=> 11-cis-retinol in the cytoplasm. Retinol Isomerase (11-Cis) (EC 5.2.1.7), encoded by WP_001949762.1.
- Palmitoyl-CoA (n-C16:0CoA) + 11-cis-retinol <=> 11-Cis-Retinyl-Palmitate + CoA in the cytoplasm. Long-Chain-Alcohol O-Fatty-Acyltransferase (EC 2.3.1.75, 2.3.1.76, 2.3.1.135), encoded by WP_025448429.1 or HMPREF1445_RS04335.
- Acyl coenzyme A + All-trans-Retinol <=> Retinyl Ester + CoA + H+ in the cytoplasm. Acyl-CoA:retinol O-acyltransferase, encoded by WP_025448429.1 or HMPREF1445_RS04335.